One subsystem of combined_model (LewisLabUCSD/celegans_reconciliation), a genome-scale metabolic model of an organism or community that the file does not name: 6 reactions and 5 genes.

1. D-mannose transport, EC 2.7.1.7
   ATP + D-Mannose -> D-Mannose 6-phosphate + H+ + ADP  (nucleus)
   Genes: (H25P06.1) or (Y77E11A.1) or (F14B4.2)
   Evidence: PMID 18383023
   Note: proteins: H25P06.1, Y77E11A.1, MONOMER909-4255

2. D-mannose transport, EC 2.7.1.7
   ATP + D-Mannose -> D-Mannose 6-phosphate + H+ + ADP  (mitochondrion)
   Genes: H25P06.1
   Note: proteins: H25P06.1

3. 6-phosphofructo-2-kinase, EC 2.7.1.105
   D-Fructose 6-phosphate + ATP <-> D-Fructose 2,6-bisphosphate + 2 H+ + ADP  (cytosol)
   Genes: (Y110A7A.6) or (K02B2.1)
   Note: proteins: Y110A7A.6, K02B2.1

4. 6-phosphofructo-2-kinase, EC 2.7.1.105
   D-Fructose 6-phosphate + ATP <-> D-Fructose 2,6-bisphosphate + 2 H+ + ADP  (nucleus)
   Genes: K02B2.1
   Note: proteins: K02B2.1

5. GDP-mannose mannosyl hydrolase, EC 3.2.1.-
   H2O + GDP-D-mannose <-> H+ + GDP + D-Mannose  (cytosol)

6. D-mannose transport, EC 2.7.1.7
   ATP + D-Mannose -> D-Mannose 6-phosphate + H+ + ADP  (cytosol)
   Genes: (H25P06.1) or (Y77E11A.1) or (F14B4.2)
   Evidence: PMID 18383023
   Note: proteins: H25P06.1, Y77E11A.1, MONOMER909-4255

Genes: H25P06.1, Y77E11A.1, F14B4.2, Y110A7A.6, K02B2.1

Subsystem: fructose and mannose metabolism